Glycine, serine and threonine metabolism in an organism or community that the file does not name
Subsystem of N2E2_metabolic_model_Dmed_v2_KBase_model (oerbilgin/sandbox), a genome-scale metabolic model of an organism or community that the file does not name. It holds 29 reactions and 70 genes.
The model file names no subsystems; reactions are grouped by the subsystem or pathway that their identifiers have in BiGG, VMH, KEGG or MetaCyc, so a group may be only a fragment of its pathway.

reaction | equation | compartment | EC | gene rule | PMID
rxn00337_c0: ATP:L-aspartate 4-phosphotransferase | ATP + L-Aspartate ⇌ ADP + 4-Phospho-L-aspartate | cytosol_0 | 2.7.2.4 | ((N2E2_annotated_genome.CDS.10972)) or ((N2E2_annotated_genome.CDS.10487)) | -
rxn01643_c0: L-Aspartate-4-semialdehyde:NADP+ oxidoreductase (phosphorylating) | NADPH + H+ + 4-Phospho-L-aspartate → NADP + Phosphate + L-Aspartate4-semialdehyde | cytosol_0 | 1.2.1.11 | ((N2E2_annotated_genome.CDS.7296 or N2E2_annotated_genome.CDS.10331 or N2E2_annotated_genome.CDS.6049)) or ((N2E2_annotated_genome.CDS.7296 or N2E2_annotated_genome.CDS.10331 or N2E2_annotated_genome.CDS.6049)) | -
rxn01301_c0: L-Homoserine:NAD+ oxidoreductase | NAD + L-Homoserine ⇌ NADH + H+ + L-Aspartate4-semialdehyde | cytosol_0 | 1.1.1.3 | ((N2E2_annotated_genome.CDS.11119 or N2E2_annotated_genome.CDS.6366)) or ((N2E2_annotated_genome.CDS.11119 or N2E2_annotated_genome.CDS.6366)) | -
rxn01302_c0: L-Homoserine:NADP+ oxidoreductase | NADP + L-Homoserine ⇌ NADPH + H+ + L-Aspartate4-semialdehyde | cytosol_0 | 1.1.1.3 | ((N2E2_annotated_genome.CDS.11119 or N2E2_annotated_genome.CDS.6366)) or ((N2E2_annotated_genome.CDS.6366 or N2E2_annotated_genome.CDS.11119)) | -
rxn01102_c0: ATP:(R)-glycerate 3-phosphotransferase | ATP + Glycerate ⇌ ADP + H+ + 3-Phosphoglycerate | cytosol_0 | 2.7.1.31 | ((N2E2_annotated_genome.CDS.9250)) or ((N2E2_annotated_genome.CDS.7720)) or ((N2E2_annotated_genome.CDS.10371)) | -
rxn01101_c0: 3-Phospho-D-glycerate:NAD+ 2-oxidoreductase | NAD + 3-Phosphoglycerate ⇌ NADH + H+ + 3-Phosphonooxypyruvate | cytosol_0 | 1.1.1.95 | N2E2_annotated_genome.CDS.10005 or N2E2_annotated_genome.CDS.7141 or N2E2_annotated_genome.CDS.7627 or N2E2_annotated_genome.CDS.8383 or N2E2_annotated_genome.CDS.7828 or N2E2_annotated_genome.CDS.5922 or N2E2_annotated_genome.CDS.9398 | -
rxn02914_c0: 3-Phosphoserine:2-oxoglutarate aminotransferase | 2-Oxoglutarate + phosphoserine ⇌ L-Glutamate + 3-Phosphonooxypyruvate | cytosol_0 | 2.6.1.52 | N2E2_annotated_genome.CDS.11606 | -
rxn01013_c0: D-Glycerate:NADP+ 2-oxidoreductase | NADP + Glycerate ⇌ NADPH + H+ + Hydroxypyruvate | cytosol_0 | 1.1.1.79, 1.1.1.81 | ((N2E2_annotated_genome.CDS.6164)) or ((N2E2_annotated_genome.CDS.6164)) | -
rxn01011_c0: D Glycerate NAD 2 oxidoreductase | NAD + Glycerate ⇌ NADH + H+ + Hydroxypyruvate | cytosol_0 | 1.1.1.26, 1.1.1.29, 1.1.1.81 | ((N2E2_annotated_genome.CDS.6164)) or ((N2E2_annotated_genome.CDS.6164)) or ((N2E2_annotated_genome.CDS.6477)) or ((N2E2_annotated_genome.CDS.6164)) | -
rxn01300_c0: ATP:L-homoserine O-phosphotransferase | ATP + L-Homoserine ⇌ ADP + H+ + O-Phospho-L-homoserine | cytosol_0 | 2.7.1.39 | N2E2_annotated_genome.CDS.7180 or N2E2_annotated_genome.CDS.10256 | -
rxn01069_c0: O phospho L homoserine phosphate lyase adding waterL threonine forming | H2O + O-Phospho-L-homoserine → Phosphate + L-Threonine | cytosol_0 | 4.2.3.1, 4.2.99.2 | N2E2_annotated_genome.CDS.6015 or N2E2_annotated_genome.CDS.6365 or N2E2_annotated_genome.CDS.11117 | -
rxn00737_c0: L threonine ammonia lyase 2 oxobutanoate forming | L-Threonine → NH3 + 2-Oxobutyrate | cytosol_0 | 4.3.1.19 | N2E2_annotated_genome.CDS.8090 or N2E2_annotated_genome.CDS.10012 | -
rxn00541_c0: L threonine acetaldehyde lyase glycine forming | L-Threonine ⇌ Glycine + Acetaldehyde | cytosol_0 | 4.1.2.5 | N2E2_annotated_genome.CDS.10994 or N2E2_annotated_genome.CDS.10856 | -
rxn00692_c0: 5,10-Methylenetetrahydrofolate:glycine hydroxymethyltransferase | H2O + Glycine + 5-10-Methylenetetrahydrofolate ⇌ L-Serine + Tetrahydrofolate | cytosol_0 | 2.1.2.1 | N2E2_annotated_genome.CDS.6004 or N2E2_annotated_genome.CDS.11249 or N2E2_annotated_genome.CDS.10858 | -
rxn00165_c0: L-serine ammonia-lyase | L-Serine → NH3 + Pyruvate | cytosol_0 | 4.2.1.13, 4.3.1.17, 4.3.1.19 | (N2E2_annotated_genome.CDS.10826 or N2E2_annotated_genome.CDS.11444) and (N2E2_annotated_genome.CDS.11444 or N2E2_annotated_genome.CDS.10826) | -
rxn01964_c0: L serine hydro lyase adding 1 C indol 3 ylglycerol 3 phosphate L tryptophan and glyceraldehyde 3 phosphate forming | L-Serine + Indoleglycerol phosphate → H2O + L-Tryptophan + Glyceraldehyde3-phosphate | cytosol_0 | 4.2.1.20 | ((N2E2_annotated_genome.CDS.10130) and (N2E2_annotated_genome.CDS.10131)) or ((N2E2_annotated_genome.CDS.10574 or N2E2_annotated_genome.CDS.9537)) | -
rxn06600_c0: S aminomethyldihydrolipoylprotein 6S tetrahydrofolate aminomethyltransferase ammonia forming | Tetrahydrofolate + S-Aminomethyldihydrolipoylprotein → NH3 + 5-10-Methylenetetrahydrofolate + Dihydrolipolprotein | cytosol_0 | 2.1.2.10 | ((N2E2_annotated_genome.CDS.11442 or N2E2_annotated_genome.CDS.10612) and (N2E2_annotated_genome.CDS.11445 or N2E2_annotated_genome.CDS.10611)) or ((N2E2_annotated_genome.CDS.10413)) | -
rxn06493_c0: dihydrolipoylprotein:NAD+ oxidoreductase | NAD + Dihydrolipolprotein ⇌ NADH + H+ + Lipoylprotein | cytosol_0 | 1.8.1.4 | ((N2E2_annotated_genome.CDS.11443) and (N2E2_annotated_genome.CDS.11442 or N2E2_annotated_genome.CDS.10612)) or ((N2E2_annotated_genome.CDS.11442 or N2E2_annotated_genome.CDS.10612)) | -
rxn06377_c0: glycine lipoylprotein oxidoreductase decarboxylating and acceptor aminomethylating | Glycine + H+ + Lipoylprotein → CO2 + S-Aminomethyldihydrolipoylprotein | cytosol_0 | 1.4.4.2 | N2E2_annotated_genome.CDS.11443 | -
rxn00269_c0: glycine oxygen oxidoreductase deaminating | H2O + O2 + Glycine → NH3 + H2O2 + Glyoxalate | cytosol_0 | 1.4.3.19, 1.4.3.2, 1.4.3.3 | N2E2_annotated_genome.CDS.11292 or N2E2_annotated_genome.CDS.10280 | -
rxn00404_c0: L-Arginine:glycine amidinotransferase | Glycine + L-Arginine ⇌ Ornithine + Glycocyamine | cytosol_0 | 2.1.4.1 | N2E2_annotated_genome.CDS.9661 | -
rxn00420_c0: O phospho L serine phosphohydrolase | H2O + phosphoserine → Phosphate + L-Serine | cytosol_0 | 3.1.3.3 | N2E2_annotated_genome.CDS.8939 or N2E2_annotated_genome.CDS.6885 or N2E2_annotated_genome.CDS.10693 or N2E2_annotated_genome.CDS.7180 or N2E2_annotated_genome.CDS.9798 or N2E2_annotated_genome.CDS.10014 | -
rxn12191_c0: rxn12191 | NADP + Choline ⇌ NADPH + H+ + Betaine aldehyde | cytosol_0 | 1.1.1.-, 1.1.1.1 | N2E2_annotated_genome.CDS.6001 or N2E2_annotated_genome.CDS.7098 or N2E2_annotated_genome.CDS.7433 or N2E2_annotated_genome.CDS.10966 or N2E2_annotated_genome.CDS.8298 or N2E2_annotated_genome.CDS.8866 or N2E2_annotated_genome.CDS.8714 | -
rxn01867_c0: p-cumic alcohol:NAD+ oxidoreductase | H2O + NAD + Betaine aldehyde → NADH + 2 H+ + BET | cytosol_0 | 1.2.1.8 | N2E2_annotated_genome.CDS.10820 | -
rxn01868_c0: p-Cumic alcohol:NADP+ oxidoreductase | H2O + NADP + Betaine aldehyde → NADPH + 2 H+ + BET | cytosol_0 | 1.2.1.8 | N2E2_annotated_genome.CDS.10820 | -
rxn10770_c0: choline dehydrogenase | NAD + Choline ⇌ NADH + H+ + Betaine aldehyde | cytosol_0 | 1.1.1.1 | ((N2E2_annotated_genome.CDS.7644 or N2E2_annotated_genome.CDS.10819 or N2E2_annotated_genome.CDS.9284)) or ((N2E2_annotated_genome.CDS.8298 or N2E2_annotated_genome.CDS.8866 or N2E2_annotated_genome.CDS.8714 or N2E2_annotated_genome.CDS.7433 or N2E2_annotated_genome.CDS.7098 or N2E2_annotated_genome.CDS.6001 or N2E2_annotated_genome.CDS.10966)) | -
rxn00742_c0: L cystathionine cysteine lyase deaminating 2 oxobutanoate forming | H2O + Cystathionine → NH3 + L-Cysteine + 2-Oxobutyrate | cytosol_0 | 4.4.1.1 | N2E2_annotated_genome.CDS.8623 | -
rxn01142_c0: Creatine amidinohydrolase | H2O + Creatine ⇌ Urea + Sarcosine | cytosol_0 | 3.5.3.3 | N2E2_annotated_genome.CDS.11752 | -
rxn00433_c0: Sarcosine:oxygen oxidoreductase (demethylating) | H2O + O2 + Sarcosine → H2O2 + Glycine + Formaldehyde | cytosol_0 | 1.5.3.1 | (N2E2_annotated_genome.CDS.7107 or N2E2_annotated_genome.CDS.10859 or N2E2_annotated_genome.CDS.6037) and (N2E2_annotated_genome.CDS.10861 or N2E2_annotated_genome.CDS.8401) | -